Metabolic pathways - Bradyrhizobium cosmicum (part 4 of 10)
KEGG pathway brs01100
Organism: Bradyrhizobium cosmicum (Prokaryotes > Bacteria > Alphaproteobacteria > Bradyrhizobium)
Projected from a reference pathway through KEGG orthologs, so not all of it need apply to this organism.

[Pyruvate oxidation, pyruvate => acetyl-CoA (module M00307, complete in this genome)]
1. Pyruvate + Thiamin diphosphate => 2-(alpha-Hydroxyethyl)thiamine diphosphate. Pyruvate + Thiamin diphosphate <=> 2-(alpha-Hydroxyethyl)thiamine diphosphate + CO2 (R00014, EC 1.2.4.1, 2.2.1.6). Catalysed by pyruvate dehydrogenase E1 component subunit alpha: pdhA (S23_33840); pyruvate dehydrogenase E1 component subunit beta: pdhB (S23_33850); pyruvate dehydrogenase E1 component: S23_51820; acetolactate synthase I/II/III large subunit: iivG, ilvI, S23_42320, S23_50460, S23_58530; acetolactate synthase I/III small subunit: ilvH.
2. 2-(alpha-Hydroxyethyl)thiamine diphosphate + Enzyme N6-(lipoyl)lysine <=> [Dihydrolipoyllysine-residue acetyltransferase] S-acetyldihydrolipoyllysine + Thiamin diphosphate (R03270, EC 1.2.4.1). Catalysed by pyruvate dehydrogenase E1 component subunit alpha: pdhA; pyruvate dehydrogenase E1 component subunit beta: pdhB; pyruvate dehydrogenase E1 component: S23_51820.
3. [Dihydrolipoyllysine-residue acetyltransferase] S-acetyldihydrolipoyllysine => Acetyl-CoA + Enzyme N6-(dihydrolipoyl)lysine. Acetyl-CoA + Enzyme N6-(dihydrolipoyl)lysine <=> CoA + [Dihydrolipoyllysine-residue acetyltransferase] S-acetyldihydrolipoyllysine (R02569, EC 2.3.1.12). Catalysed by pyruvate dehydrogenase E2 component (dihydrolipoyllysine-residue acetyltransferase): S23_33880.
  Alternative to steps 1-3: Pyruvate <=> Acetyl-CoA. Pyruvate + CoA + NAD+ <=> Acetyl-CoA + CO2 + NADH + H+ (R00209, EC 1.2.1.104). Catalysed by pyruvate dehydrogenase E1 component subunit alpha: pdhA; pyruvate dehydrogenase E1 component subunit beta: pdhB; pyruvate dehydrogenase E1 component: S23_51820; dihydrolipoyl dehydrogenase: lpdA, S23_33900; pyruvate dehydrogenase E2 component (dihydrolipoyllysine-residue acetyltransferase): S23_33880. Alternatively: 2 Reduced ferredoxin + Acetyl-CoA + CO2 + 2 H+ <=> 2 Oxidized ferredoxin + Pyruvate + CoA (R01196, EC 1.2.7.11). Catalysed by 2-oxoglutarate/2-oxoacid ferredoxin oxidoreductase subunit alpha: S23_15700; 2-oxoglutarate/2-oxoacid ferredoxin oxidoreductase subunit beta: S23_15690.
4. Enzyme N6-(dihydrolipoyl)lysine <=> Enzyme N6-(lipoyl)lysine. Reaction R07618 (lpdA, S23_33900), as in step 6 of module M00009.

[Phosphatidylcholine (PC) biosynthesis, PE => PC (module M00091, complete in this genome)]
1. Phosphatidylethanolamine <=> Phosphatidyl-N-methylethanolamine. S-Adenosyl-L-methionine + Phosphatidylethanolamine <=> S-Adenosyl-L-homocysteine + Phosphatidyl-N-methylethanolamine (R02056, EC 2.1.1.17). Catalysed by phosphatidylethanolamine/phosphatidyl-N-methylethanolamine N-methyltransferase: pmtA (S23_01550), pmtX1 (S23_13110), pmtA (S23_16750), pmtX4 (S23_33670).
2. Phosphatidyl-N-methylethanolamine <=> Phosphatidyl-N-dimethylethanolamine. S-Adenosyl-L-methionine + Phosphatidyl-N-methylethanolamine <=> S-Adenosyl-L-homocysteine + Phosphatidyl-N-dimethylethanolamine (R03424, EC 2.1.1.71). Catalysed by phosphatidylethanolamine/phosphatidyl-N-methylethanolamine N-methyltransferase: pmtA, pmtX1, pmtX4.
3. Phosphatidyl-N-dimethylethanolamine <=> Phosphatidylcholine. S-Adenosyl-L-methionine + Phosphatidyl-N-dimethylethanolamine <=> S-Adenosyl-L-homocysteine + Phosphatidylcholine (R01320, EC 2.1.1.71). Catalysed by phosphatidylethanolamine/phosphatidyl-N-methylethanolamine N-methyltransferase: pmtA, pmtX1, pmtX4.

[Phosphatidylethanolamine (PE) biosynthesis, PA => PS => PE (module M00093, complete in this genome)]
1. Phosphatidate <=> CDP-diacylglycerol. CTP + Phosphatidate <=> Diphosphate + CDP-diacylglycerol (R01799, EC 2.7.7.41). Catalysed by phosphatidate cytidylyltransferase: cdsA (S23_33320).
2. CDP-diacylglycerol <=> Phosphatidylserine. CDP-diacylglycerol + L-Serine <=> CMP + Phosphatidylserine (R01800, EC 2.7.8.8). Catalysed by CDP-diacylglycerol---serine O-phosphatidyltransferase: pssA (S23_44510).
3. Phosphatidylserine <=> Phosphatidylethanolamine. Phosphatidylserine <=> Phosphatidylethanolamine + CO2 (R02055, EC 4.1.1.65). Catalysed by phosphatidylserine decarboxylase: S23_16780, S23_44520.

[Arginine biosynthesis, ornithine => arginine (module M00844, complete in this genome)]
1. Carbamoyl phosphate + L-Ornithine <=> L-Citrulline. Carbamoyl phosphate + L-Ornithine <=> Orthophosphate + L-Citrulline (R01398, EC 2.1.3.3). Catalysed by ornithine carbamoyltransferase: argF (S23_67200).
2. L-Citrulline + L-Aspartate <=> N-(L-Arginino)succinate. ATP + L-Citrulline + L-Aspartate <=> AMP + Diphosphate + N-(L-Arginino)succinate (R01954, EC 6.3.4.5). Catalysed by argininosuccinate synthase: argG (S23_03100).
3. N-(L-Arginino)succinate <=> L-Arginine + Fumarate. N-(L-Arginino)succinate <=> Fumarate + L-Arginine (R01086, EC 4.3.2.1). Catalysed by argininosuccinate lyase: argH (S23_64120).

[Cysteine biosynthesis, serine => cysteine (module M00021, complete in this genome)]
1. L-Serine <=> O-Acetyl-L-serine. L-Serine + Acetyl-CoA <=> O-Acetyl-L-serine + CoA (R00586, EC 2.3.1.30). Catalysed by serine O-acetyltransferase: cysE (S23_11740), cysE (S23_26690), S23_45980.
2. O-Acetyl-L-serine + Hydrogen sulfide <=> L-Cysteine. O-Acetyl-L-serine + Hydrogen sulfide <=> L-Cysteine + Acetate (R00897, EC 2.5.1.47). Catalysed by cysteine synthase: S23_05680, cysK (S23_34740), cysK (S23_37330).

[Polyamine biosynthesis, arginine => ornithine => putrescine (module M00134, complete in this genome)]
1. L-Arginine <=> L-Ornithine. L-Arginine + H2O <=> L-Ornithine + Urea (R00551, EC 3.5.3.1). Catalysed by arginase: S23_21710.
2. L-Ornithine <=> Putrescine. L-Ornithine <=> Putrescine + CO2 (R00670, EC 4.1.1.17). Catalysed by ornithine decarboxylase: S23_48190, speF (S23_63250).

[Glutathione biosynthesis, glutamate => glutathione (module M00118, complete in this genome)]
1. L-Glutamate <=> gamma-L-Glutamyl-L-cysteine. ATP + L-Glutamate + L-Cysteine <=> ADP + Orthophosphate + gamma-L-Glutamyl-L-cysteine (R00894, EC 6.3.2.2). Catalysed by glutamate---cysteine ligase: gshA (S23_07700); glutamate---cysteine ligase / carboxylate-amine ligase: S23_44800.
2. gamma-L-Glutamyl-L-cysteine <=> Glutathione. ATP + gamma-L-Glutamyl-L-cysteine + Glycine <=> ADP + Orthophosphate + Glutathione (R00497, EC 6.3.2.3). Catalysed by glutathione synthase: gshB (S23_01690).

[CAM (Crassulacean acid metabolism), light (module M00169, complete in this genome)]
1. (S)-Malate <=> Pyruvate + CO2. (S)-Malate + NADP+ <=> Pyruvate + CO2 + NADPH + H+ (R00216, EC 1.1.1.40). Catalysed by malate dehydrogenase (oxaloacetate-decarboxylating)(NADP+): S23_18640, dme (S23_41170).
2. Pyruvate <=> Phosphoenolpyruvate. ATP + Pyruvate + Orthophosphate <=> AMP + Phosphoenolpyruvate + Diphosphate (R00206, EC 2.7.9.1). Catalysed by pyruvate, orthophosphate dikinase: ppdK (S23_54440), S23_54690.

[Proline degradation, proline => glutamate (module M00970, complete in this genome)]
1. L-Proline <=> (S)-1-Pyrroline-5-carboxylate. L-Proline + Quinone <=> (S)-1-Pyrroline-5-carboxylate + Hydroquinone (R01253, EC 1.5.5.2). Catalysed by RHH-type transcriptional regulator, proline utilization regulon repressor / proline dehydrogenase / delta 1-pyrroline-5-carboxylate dehydrogenase: putA (S23_58850).
2. (S)-1-Pyrroline-5-carboxylate <=> L-Glutamate 5-semialdehyde. L-Glutamate 5-semialdehyde <=> (S)-1-Pyrroline-5-carboxylate + H2O (R03314). Non-enzymatic.
3. L-Glutamate 5-semialdehyde <=> L-Glutamate. L-Glutamate 5-semialdehyde + NADP+ + H2O <=> L-Glutamate + NADPH + H+ (R13148, EC 1.2.1.88). Catalysed by RHH-type transcriptional regulator, proline utilization regulon repressor / proline dehydrogenase / delta 1-pyrroline-5-carboxylate dehydrogenase: putA.

[UDP-GlcA/GalA biosynthesis, UDP-Glc => UDP-GlcA => UDP-GalA (module M00999, complete in this genome)]
1. UDP-glucose <=> UDP-glucuronate. UDP-glucose + H2O + 2 NAD+ <=> UDP-glucuronate + 2 NADH + 2 H+ (R00286, EC 1.1.1.22). Catalysed by UDPglucose 6-dehydrogenase: ugdH (S23_56400), ugdH (S23_66640).
2. UDP-glucuronate <=> UDP-D-galacturonate (R01385, EC 5.1.3.6). Catalysed by UDP-glucuronate 4-epimerase: lspL (S23_23350), lspL (S23_56420).

[Reductive citrate cycle (Arnon-Buchanan cycle) (module M00173, partly present)]
1. Acetyl-CoA <=> Pyruvate. Reaction R01196 (S23_15700, S23_15690), as in the alternative to steps 1-3 of module M00307.
2. Pyruvate <=> Phosphoenolpyruvate. ATP + Pyruvate + H2O <=> AMP + Phosphoenolpyruvate + Orthophosphate (R00199, EC 2.7.9.2). Catalysed by pyruvate, water dikinase: ppsA (S23_36450). Alternatively: Reaction R00206 (ppdK, S23_54690), as in step 2 of module M00169.
3. Phosphoenolpyruvate <=> Oxaloacetate. Orthophosphate + Oxaloacetate <=> H2O + Phosphoenolpyruvate + CO2 (R00345, EC 4.1.1.31). Catalysed by phosphoenolpyruvate carboxylase: ppc (S23_50570).
4. Oxaloacetate <=> (S)-Malate. Reaction R00342 (mdh), as in step 10 of module M00009.
5. (S)-Malate <=> Fumarate. Reaction R01082 (S23_24400, fumC), as in step 9 of module M00009.
6. Fumarate <=> Succinate. Reaction R02164 (sdhA, sdhB, sdhC, sdhD), as in step 8 of module M00009.
7. Succinate <=> Succinyl-CoA. Reaction R00405 (sucD, sucC), as in step 7 of module M00009.
8. Succinyl-CoA <=> 2-Oxoglutarate. Reaction R01197 (S23_15700, S23_15690), as in the alternative to steps 4-5 of module M00009.
9. 2-Oxoglutarate <=> Isocitrate. Reaction R00267 (icdA), as in step 3 of module M00009.
10. Isocitrate <=> cis-Aconitate. Reaction R01900 (acnA), as in step 2 of module M00009.
11. cis-Aconitate <=> Citrate. Reaction R01325 (acnA), as in step 2 of module M00009.
12. Citrate <=> (3S)-Citryl-CoA. Reaction R01322. No gene is listed for this step.
13. (3S)-Citryl-CoA <=> Oxaloacetate + Acetyl-CoA. Reaction R00354. No gene is listed for this step.

[Cobalamin biosynthesis, anaerobic, uroporphyrinogen III => sirohydrochlorin => cobyrinate a,c-diamide (module M00924, partly present)]
1. Uroporphyrinogen III <=> Precorrin 2. Reaction R03194 (S23_10410, cobA), as in step 1 of module M00925.
2. Precorrin 2 <=> Sirohydrochlorin. Precorrin 2 + NAD+ <=> Sirohydrochlorin + NADH + H+ (R03947, EC 1.3.1.76). Catalysed by uroporphyrin-III C-methyltransferase / precorrin-2 dehydrogenase / sirohydrochlorin ferrochelatase: S23_10410.
3. Sirohydrochlorin <=> Cobalt-sirohydrochlorin. Reaction R05807. No gene is listed for this step.
4. Cobalt-sirohydrochlorin <=> Cobalt-factor III. Cobalt-sirohydrochlorin + S-Adenosyl-L-methionine <=> Cobalt-factor III + S-Adenosyl-L-homocysteine (R05808, EC 2.1.1.151). Catalysed by precorrin-2/cobalt-factor-2 C20-methyltransferase: cobI.
5. Cobalt-factor III <=> Cobalt-precorrin 4. S-Adenosyl-L-methionine + Cobalt-factor III + Reduced acceptor <=> S-Adenosyl-L-homocysteine + Cobalt-precorrin 4 + Acceptor (R11580, EC 2.1.1.272). Catalysed by precorrin-3B C17-methyltransferase / cobalt-factor III methyltransferase: cobJ.
6. Cobalt-precorrin 4 <=> Cobalt-precorrin 5A. Cobalt-precorrin 4 + S-Adenosyl-L-methionine <=> Cobalt-precorrin 5A + S-Adenosyl-L-homocysteine (R05810, EC 2.1.1.271). Catalysed by precorrin-4/cobalt-precorrin-4 C11-methyltransferase: cobM.
7. Cobalt-precorrin 5A <=> Cobalt-precorrin 5B. Cobalt-precorrin 5A + H2O <=> Cobalt-precorrin 5B + Acetaldehyde (R07772, EC 3.7.1.12). Catalysed by cobalt-precorrin 5A hydrolase: cobE (S23_47340).
8. Cobalt-precorrin 5B <=> Cobalt-precorrin 6. Reaction R07773. No gene is listed for this step.
9. Cobalt-precorrin 6 <=> Cobalt-dihydro-precorrin 6. Cobalt-precorrin 6 + NADH + H+ <=> Cobalt-dihydro-precorrin 6 + NAD+ (R05812, EC 1.3.1.106). Catalysed by precorrin-6A/cobalt-precorrin-6A reductase: cobK.
10. Cobalt-dihydro-precorrin 6 <=> Cobalt-precorrin 7. Cobalt-dihydro-precorrin 6 + S-Adenosyl-L-methionine <=> Cobalt-precorrin 7 + S-Adenosyl-L-homocysteine + CO2 (R07774, EC 2.1.1.196). Catalysed by precorrin-6B C5,15-methyltransferase / cobalt-precorrin-6B C5,C15-methyltransferase: cobL.
11. Cobalt-precorrin 7 <=> Cobalt-precorrin 8. Cobalt-precorrin 7 + S-Adenosyl-L-methionine <=> Cobalt-precorrin 8 + S-Adenosyl-L-homocysteine (R07775, EC 2.1.1.289). Catalysed by precorrin-6B C5,15-methyltransferase / cobalt-precorrin-6B C5,C15-methyltransferase: cobL.
12. Cobalt-precorrin 8 <=> Cobyrinate (R05814, EC 5.4.99.60). Catalysed by precorrin-8X/cobalt-precorrin-8 methylmutase: cobH.
13. Cobyrinate <=> Cob(II)yrinate a,c diamide. Cobyrinate + 2 L-Glutamine + 2 ATP + 2 H2O <=> Cob(II)yrinate a,c diamide + 2 L-Glutamate + 2 ADP + 2 Orthophosphate (R05815, EC 6.3.5.11). Catalysed by cobyrinic acid a,c-diamide synthase: cobB.

[Heme biosynthesis, plants and bacteria, glutamate => heme (module M00121, partly present)]
1. L-Glutamate <=> L-Glutamyl-tRNA(Glu). tRNA(Glu) + L-Glutamate + ATP <=> L-Glutamyl-tRNA(Glu) + Diphosphate + AMP (R05578, EC 6.1.1.17). Catalysed by glutamyl-tRNA synthetase: gltX (S23_33430).
2. L-Glutamyl-tRNA(Glu) <=> (S)-4-Amino-5-oxopentanoate. Reaction R04109. No gene is listed for this step.
3. (S)-4-Amino-5-oxopentanoate <=> 5-Aminolevulinate. 5-Aminolevulinate <=> (S)-4-Amino-5-oxopentanoate (R02272, EC 5.4.3.8). Catalysed by glutamate-1-semialdehyde 2,1-aminomutase: S23_16770, S23_52580.
4. 5-Aminolevulinate <=> Porphobilinogen. 2 5-Aminolevulinate <=> Porphobilinogen + 2 H2O (R00036, EC 4.2.1.24). Catalysed by porphobilinogen synthase: S23_31710.
5. Porphobilinogen <=> Hydroxymethylbilane. 4 Porphobilinogen + H2O <=> Hydroxymethylbilane + 4 Ammonia (R00084, EC 2.5.1.61). Catalysed by hydroxymethylbilane synthase: hemC (S23_19030), hemC (S23_56100).
6. Hydroxymethylbilane <=> Uroporphyrinogen III. Hydroxymethylbilane <=> Uroporphyrinogen III + H2O (R03165, EC 4.2.1.75). Catalysed by uroporphyrinogen-III synthase: S23_02640, S23_22880.
7. Uroporphyrinogen III <=> Coproporphyrinogen III. Uroporphyrinogen III <=> Coproporphyrinogen III + 4 CO2 (R03197, EC 4.1.1.37). Catalysed by uroporphyrinogen decarboxylase: hemE (S23_19060), hemE (S23_56080).
8. Coproporphyrinogen III <=> Protoporphyrinogen IX. Coproporphyrinogen III + Oxygen <=> Protoporphyrinogen IX + 2 CO2 + 2 H2O (R03220, EC 1.3.3.3). Catalysed by coproporphyrinogen III oxidase: hemF (S23_19110), hemF (S23_55060). Alternatively: Coproporphyrinogen III + 2 S-Adenosyl-L-methionine <=> Protoporphyrinogen IX + 2 CO2 + 2 L-Methionine + 2 5'-Deoxyadenosine (R06895, EC 1.3.98.3). Catalysed by oxygen-independent coproporphyrinogen III oxidase: hemN2 (S23_12340).
9. Protoporphyrinogen IX <=> Protoporphyrin. Protoporphyrinogen IX + 3 Acceptor <=> Protoporphyrin + 3 Reduced acceptor (R12605, EC 1.3.99.-). Catalysed by protoporphyrinogen IX oxidase: S23_02010.
10. Protoporphyrin <=> Heme. Protoporphyrin + Fe2+ <=> Heme + 2 H+ (R00310, EC 4.98.1.1). Catalysed by protoporphyrin/coproporphyrin ferrochelatase: hemH (S23_63180).

[Photorespiration (module M00532, partly present)]
1. D-Ribulose 1,5-bisphosphate <=> 2-Phosphoglycolate + 3-Phospho-D-glycerate. D-Ribulose 1,5-bisphosphate + Oxygen <=> 3-Phospho-D-glycerate + 2-Phosphoglycolate (R03140, EC 4.1.1.39). Catalysed by ribulose-bisphosphate carboxylase large chain: cbbL; ribulose-bisphosphate carboxylase small chain: cbbS.
2. 2-Phosphoglycolate <=> Glycolate. 2-Phosphoglycolate + H2O <=> Glycolate + Orthophosphate (R01334, EC 3.1.3.18). Catalysed by phosphoglycolate phosphatase: S23_03420, S23_30660, S23_34500, gph (S23_44950).
3. Glycolate + Oxygen <=> Glyoxylate + Hydrogen peroxide (R00475, EC 1.1.3.15). Catalysed by glycolate dehydrogenase FAD-linked subunit: glcD (S23_61740); glycolate dehydrogenase FAD-binding subunit: glcE (S23_61730); glycolate dehydrogenase iron-sulfur subunit: glcF (S23_61720).
4. Hydrogen peroxide => Oxygen. 2 Hydrogen peroxide <=> Oxygen + 2 H2O (R00009, EC 1.11.1.6). Catalysed by catalase: S23_13310, S23_39650.
5. From the product of step 3: Glyoxylate + L-Glutamate <=> 2-Oxoglutarate + Glycine. Glycine + 2-Oxoglutarate <=> Glyoxylate + L-Glutamate (R00372, EC 2.6.1.44, 2.6.1.-). Catalysed by alanine-glyoxylate transaminase / serine-glyoxylate transaminase / serine-pyruvate transaminase: S23_04630, S23_22310; 2-aminoadipate transaminase: S23_53520.
  Alternative to step 5: Glyoxylate <=> Glycine. L-Alanine + Glyoxylate <=> Pyruvate + Glycine (R00369, EC 2.6.1.44, 2.6.1.-). Catalysed by alanine-glyoxylate transaminase / serine-glyoxylate transaminase / serine-pyruvate transaminase: S23_04630, S23_22310; 2-aminoadipate transaminase: S23_53520.
6. Glycine <=> L-Serine. 5,10-Methylenetetrahydrofolate + Glycine + H2O <=> Tetrahydrofolate + L-Serine (R00945, EC 2.1.2.1). Catalysed by glycine hydroxymethyltransferase: glyA (S23_31760).
7. L-Serine + Glyoxylate <=> Hydroxypyruvate + Glycine (R00588, EC 2.6.1.45). Catalysed by alanine-glyoxylate transaminase / serine-glyoxylate transaminase / serine-pyruvate transaminase: S23_04630, S23_22310.
8. Hydroxypyruvate <=> D-Glycerate. D-Glycerate + NAD+ <=> Hydroxypyruvate + NADH + H+ (R01388, EC 1.1.1.26, 1.1.1.81). Catalysed by glyoxylate reductase: S23_00630; glyoxylate/hydroxypyruvate reductase: S23_11590, S23_16000. Alternatively: D-Glycerate + NADP+ <=> Hydroxypyruvate + NADPH + H+ (R01392, EC 1.1.1.79, 1.1.1.81). Catalysed by glyoxylate/hydroxypyruvate reductase: S23_11590, S23_16000.
9. D-Glycerate <=> 3-Phospho-D-glycerate. Reaction R01514. No gene is listed for this step.
10. From the product of step 7: Glycine <=> Ammonia. Reaction R01221 (gcvP, lpdA, S23_33900, gcvT, gcvH), as in step 4 of module M00621.

[KDO2-lipid A biosynthesis, Raetz pathway, LpxL-LpxM type (module M00060, partly present)]
1. UDP-N-acetyl-alpha-D-glucosamine <=> UDP-3-O-(3-hydroxytetradecanoyl)-N-acetylglucosamine. (3R)-3-Hydroxytetradecanoyl-[acyl-carrier protein] + UDP-N-acetyl-alpha-D-glucosamine <=> Acyl-carrier protein + UDP-3-O-(3-hydroxytetradecanoyl)-N-acetylglucosamine (R04567, EC 2.3.1.129). Catalysed by UDP-N-acetylglucosamine acyltransferase: lpxA (S23_33390).
2. UDP-3-O-(3-hydroxytetradecanoyl)-N-acetylglucosamine <=> UDP-3-O-(3-hydroxytetradecanoyl)-D-glucosamine. UDP-3-O-(3-hydroxytetradecanoyl)-N-acetylglucosamine + H2O <=> UDP-3-O-(3-hydroxytetradecanoyl)-D-glucosamine + Acetate (R04587, EC 3.5.1.108). Catalysed by UDP-3-O-[3-hydroxymyristoyl] N-acetylglucosamine deacetylase: lpxC (S23_17260).
3. UDP-3-O-(3-hydroxytetradecanoyl)-D-glucosamine <=> UDP-2,3-bis(3-hydroxytetradecanoyl)glucosamine. UDP-3-O-(3-hydroxytetradecanoyl)-D-glucosamine + (3R)-3-Hydroxytetradecanoyl-[acyl-carrier protein] <=> UDP-2,3-bis(3-hydroxytetradecanoyl)glucosamine + Acyl-carrier protein (R04550, EC 2.3.1.191). Catalysed by UDP-3-O-[3-hydroxymyristoyl] glucosamine N-acyltransferase: lpxD (S23_33360).
4. UDP-2,3-bis(3-hydroxytetradecanoyl)glucosamine <=> Lipid X. UDP-2,3-bis(3-hydroxytetradecanoyl)glucosamine + H2O <=> UMP + Lipid X (R04549, EC 3.6.1.54). Catalysed by UDP-2,3-diacylglucosamine hydrolase: S23_33400.
5. UDP-2,3-bis(3-hydroxytetradecanoyl)glucosamine + Lipid X <=> Lipid A disaccharide. UDP-2,3-bis(3-hydroxytetradecanoyl)glucosamine + Lipid X <=> UDP + Lipid A disaccharide (R04606, EC 2.4.1.182). Catalysed by lipid-A-disaccharide synthase: lpxB (S23_33410).
6. Lipid A disaccharide <=> 2,3,2'3'-Tetrakis(3-hydroxytetradecanoyl)-D-glucosaminyl-1,6-beta-D-glucosamine 1,4'-bisphosphate. ATP + Lipid A disaccharide <=> ADP + 2,3,2'3'-Tetrakis(3-hydroxytetradecanoyl)-D-glucosaminyl-1,6-beta-D-glucosamine 1,4'-bisphosphate (R04657, EC 2.7.1.130). Catalysed by tetraacyldisaccharide 4'-kinase: lpxK (S23_61410).
7. 2,3,2'3'-Tetrakis(3-hydroxytetradecanoyl)-D-glucosaminyl-1,6-beta-D-glucosamine 1,4'-bisphosphate <=> 3-Deoxy-D-manno-octulosonyl-lipid IV(A). 2,3,2'3'-Tetrakis(3-hydroxytetradecanoyl)-D-glucosaminyl-1,6-beta-D-glucosamine 1,4'-bisphosphate + CMP-3-deoxy-D-manno-octulosonate <=> 3-Deoxy-D-manno-octulosonyl-lipid IV(A) + CMP (R04658, EC 2.4.99.12). Catalysed by 3-deoxy-D-manno-octulosonic-acid transferase: kdtA (S23_61420).
8. 3-Deoxy-D-manno-octulosonyl-lipid IV(A) <=> KDO2-lipid IVA. 3-Deoxy-D-manno-octulosonyl-lipid IV(A) + CMP-3-deoxy-D-manno-octulosonate <=> KDO2-lipid IVA + CMP (R05074, EC 2.4.99.13). Catalysed by 3-deoxy-D-manno-octulosonic-acid transferase: kdtA.
9. KDO2-lipid IVA <=> Lauroyl-KDO2-lipid IV(A). Dodecanoyl-[acyl-carrier protein] + KDO2-lipid IVA <=> Lauroyl-KDO2-lipid IV(A) + Acyl-carrier protein (R05146, EC 2.3.1.241). Catalysed by Kdo2-lipid IVA lauroyltransferase/acyltransferase: msbB (S23_44420).
10. Lauroyl-KDO2-lipid IV(A) <=> KDO2-lipid A. Reaction R05075. No gene is listed for this step.

[Methionine biosynthesis, aspartate => homoserine => methionine (module M00017, partly present)]
1. L-Aspartate <=> 4-Phospho-L-aspartate. Reaction R00480 (lysC), as in step 1 of module M00016.
2. 4-Phospho-L-aspartate <=> L-Aspartate 4-semialdehyde. Reaction R02291 (asd), as in step 2 of module M00016.
3. L-Aspartate 4-semialdehyde <=> L-Homoserine. Reaction R01773 (hom), as in step 3 of module M00018. Alternatively: Reaction R01775 (hom), as in step 3 of module M00018.
4. L-Homoserine <=> O-Succinyl-L-homoserine. Succinyl-CoA + L-Homoserine <=> CoA + O-Succinyl-L-homoserine (R01777, EC 2.3.1.46). Catalysed by homoserine O-acetyltransferase/O-succinyltransferase: S23_09240, S23_16310, metX (S23_63940); homoserine O-succinyltransferase/O-acetyltransferase: S23_05630.
5. O-Succinyl-L-homoserine <=> L-Cystathionine. Reaction R03260. No gene is listed for this step.
6. From the product of step 3: L-Homoserine <=> O-Phospho-L-homoserine. Reaction R01771 (thrB), as in step 4 of module M00018.
7. O-Phospho-L-homoserine <=> L-Cystathionine. Reaction R13363. No gene is listed for this step.
8. L-Cystathionine <=> L-Homocysteine. L-Cystathionine + H2O <=> L-Homocysteine + Ammonia + Pyruvate (R01286, EC 4.4.1.13). Catalysed by cysteine-S-conjugate beta-lyase: metC (S23_37380).
9. L-Homocysteine <=> L-Methionine. 5-Methyltetrahydrofolate + L-Homocysteine <=> Tetrahydrofolate + L-Methionine (R00946, EC 2.1.1.13). Catalysed by 5-methyltetrahydrofolate--homocysteine methyltransferase: metH (S23_09790). Alternatively: 5-Methyltetrahydropteroyltri-L-glutamate + L-Homocysteine <=> Tetrahydropteroyltri-L-glutamate + L-Methionine (R04405, EC 2.1.1.14). Catalysed by 5-methyltetrahydropteroyltriglutamate--homocysteine methyltransferase: S23_20070, metE (S23_26410).

[Riboflavin biosynthesis, plants and bacteria, GTP => riboflavin/FMN/FAD (module M00125, partly present)]
1. GTP <=> 2,5-Diamino-6-(5-phospho-D-ribosylamino)pyrimidin-4(3H)-one. GTP + 4 H2O <=> Formate + 2,5-Diamino-6-(5-phospho-D-ribosylamino)pyrimidin-4(3H)-one + 2 Orthophosphate (R00425, EC 3.5.4.25). Catalysed by 3,4-dihydroxy 2-butanone 4-phosphate synthase / GTP cyclohydrolase II: ribA (S23_53490).
2. 2,5-Diamino-6-(5-phospho-D-ribosylamino)pyrimidin-4(3H)-one <=> 5-Amino-6-(5'-phosphoribosylamino)uracil. 2,5-Diamino-6-(5-phospho-D-ribosylamino)pyrimidin-4(3H)-one + H2O <=> 5-Amino-6-(5'-phosphoribosylamino)uracil + Ammonia (R03459, EC 3.5.4.26). Catalysed by diaminohydroxyphosphoribosylaminopyrimidine deaminase / 5-amino-6-(5-phosphoribosylamino)uracil reductase: ribD (S23_31780).
3. 5-Amino-6-(5'-phosphoribosylamino)uracil <=> 5-Amino-6-(5'-phospho-D-ribitylamino)uracil. 5-Amino-6-(5'-phospho-D-ribitylamino)uracil + NADP+ <=> 5-Amino-6-(5'-phosphoribosylamino)uracil + NADPH + H+ (R03458, EC 1.1.1.193). Catalysed by diaminohydroxyphosphoribosylaminopyrimidine deaminase / 5-amino-6-(5-phosphoribosylamino)uracil reductase: ribD.
4. 5-Amino-6-(5'-phospho-D-ribitylamino)uracil <=> 5-Amino-6-(1-D-ribitylamino)uracil. Reaction R07280. No gene is listed for this step.
5. New starting compound: D-Ribulose 5-phosphate <=> L-3,4-Dihydroxybutan-2-one 4-phosphate. D-Ribulose 5-phosphate <=> L-3,4-Dihydroxybutan-2-one 4-phosphate + Formate (R07281, EC 4.1.99.12). Catalysed by 3,4-dihydroxy 2-butanone 4-phosphate synthase / GTP cyclohydrolase II: ribA.
6. 5-Amino-6-(1-D-ribitylamino)uracil + L-3,4-Dihydroxybutan-2-one 4-phosphate <=> 6,7-Dimethyl-8-(D-ribityl)lumazine. 5-Amino-6-(1-D-ribitylamino)uracil + L-3,4-Dihydroxybutan-2-one 4-phosphate <=> 6,7-Dimethyl-8-(D-ribityl)lumazine + 2 H2O + Orthophosphate (R04457, EC 2.5.1.78). Catalysed by 6,7-dimethyl-8-ribityllumazine synthase: ribH (S23_31800), ribH (S23_60830).
7. 6,7-Dimethyl-8-(D-ribityl)lumazine <=> Riboflavin. 2 6,7-Dimethyl-8-(D-ribityl)lumazine <=> Riboflavin + 5-Amino-6-(1-D-ribitylamino)uracil (R00066, EC 2.5.1.9). Catalysed by riboflavin synthase: ribE (S23_31790).
8. Riboflavin <=> FMN. ATP + Riboflavin <=> ADP + FMN (R00549, EC 2.7.1.26). Catalysed by riboflavin kinase / FMN adenylyltransferase: ribF (S23_61130).
9. FMN <=> FAD. ATP + FMN <=> Diphosphate + FAD (R00161, EC 2.7.7.2). Catalysed by riboflavin kinase / FMN adenylyltransferase: ribF.

[Deoxyribonucleotide biosynthesis, ADP/GDP/CDP/UDP => dATP/dGTP/dCTP/dUTP (module M00053, partly present)]
1. ADP <=> dADP. dADP + Thioredoxin disulfide + H2O <=> Thioredoxin + ADP (R02017, EC 1.17.4.1). Catalysed by ribonucleoside-diphosphate reductase alpha chain: S23_40100.
2. dADP <=> dATP. ATP + dADP <=> ADP + dATP (R01137, EC 2.7.4.6). Catalysed by nucleoside-diphosphate kinase: ndk.
3. New starting compound: GDP <=> dGDP. dGDP + Thioredoxin disulfide + H2O <=> GDP + Thioredoxin (R02019, EC 1.17.4.1). Catalysed by ribonucleoside-diphosphate reductase alpha chain: S23_40100.
4. dGDP <=> dGTP. ATP + dGDP <=> ADP + dGTP (R01857, EC 2.7.4.6). Catalysed by nucleoside-diphosphate kinase: ndk.
5. New starting compound: CDP <=> dCDP. dCDP + Thioredoxin disulfide + H2O <=> Thioredoxin + CDP (R02024, EC 1.17.4.1). Catalysed by ribonucleoside-diphosphate reductase alpha chain: S23_40100.
6. dCDP <=> dCTP. ATP + dCDP <=> ADP + dCTP (R02326, EC 2.7.4.6). Catalysed by nucleoside-diphosphate kinase: ndk.
7. New starting compound: UDP <=> dUDP. dUDP + Thioredoxin disulfide + H2O <=> Thioredoxin + UDP (R02018, EC 1.17.4.1). Catalysed by ribonucleoside-diphosphate reductase alpha chain: S23_40100.
8. dUDP <=> dUTP. ATP + dUDP <=> ADP + dUTP (R02331, EC 2.7.4.6). Catalysed by nucleoside-diphosphate kinase: ndk.

[C5 isoprenoid biosynthesis, non-mevalonate pathway (module M00096, partly present)]
1. D-Glyceraldehyde 3-phosphate + Pyruvate <=> 1-Deoxy-D-xylulose 5-phosphate. Pyruvate + D-Glyceraldehyde 3-phosphate <=> 1-Deoxy-D-xylulose 5-phosphate + CO2 (R05636, EC 2.2.1.7). Catalysed by 1-deoxy-D-xylulose-5-phosphate synthase: dxs (S23_53210).
2. 1-Deoxy-D-xylulose 5-phosphate <=> 2-C-Methyl-D-erythritol 4-phosphate. 2-C-Methyl-D-erythritol 4-phosphate + NADP+ <=> 1-Deoxy-D-xylulose 5-phosphate + NADPH + H+ (R05688, EC 1.1.1.267). Catalysed by 1-deoxy-D-xylulose-5-phosphate reductoisomerase: dxr (S23_33330).
3. 2-C-Methyl-D-erythritol 4-phosphate <=> 4-(Cytidine 5'-diphospho)-2-C-methyl-D-erythritol. 2-C-Methyl-D-erythritol 4-phosphate + CTP <=> 4-(Cytidine 5'-diphospho)-2-C-methyl-D-erythritol + Diphosphate (R05633, EC 2.7.7.60). Catalysed by 2-C-methyl-D-erythritol 4-phosphate cytidylyltransferase / 2-C-methyl-D-erythritol 2,4-cyclodiphosphate synthase: S23_36960.
4. 4-(Cytidine 5'-diphospho)-2-C-methyl-D-erythritol <=> 2-Phospho-4-(cytidine 5'-diphospho)-2-C-methyl-D-erythritol. 4-(Cytidine 5'-diphospho)-2-C-methyl-D-erythritol + ATP <=> 2-Phospho-4-(cytidine 5'-diphospho)-2-C-methyl-D-erythritol + ADP (R05634, EC 2.7.1.148). Catalysed by 4-diphosphocytidyl-2-C-methyl-D-erythritol kinase: ipk (S23_54580).
5. 2-Phospho-4-(cytidine 5'-diphospho)-2-C-methyl-D-erythritol <=> 2-C-Methyl-D-erythritol 2,4-cyclodiphosphate. 2-Phospho-4-(cytidine 5'-diphospho)-2-C-methyl-D-erythritol <=> 2-C-Methyl-D-erythritol 2,4-cyclodiphosphate + CMP (R05637, EC 4.6.1.12). Catalysed by 2-C-methyl-D-erythritol 4-phosphate cytidylyltransferase / 2-C-methyl-D-erythritol 2,4-cyclodiphosphate synthase: S23_36960.
6. 2-C-Methyl-D-erythritol 2,4-cyclodiphosphate <=> 1-Hydroxy-2-methyl-2-butenyl 4-diphosphate. 2-C-Methyl-D-erythritol 2,4-cyclodiphosphate + 2 Reduced ferredoxin <=> 1-Hydroxy-2-methyl-2-butenyl 4-diphosphate + H2O + 2 Oxidized ferredoxin (R08689, EC 1.17.7.1). Catalysed by (E)-4-hydroxy-3-methylbut-2-enyl-diphosphate synthase: gcpE (S23_68770). Alternatively: 1-Hydroxy-2-methyl-2-butenyl 4-diphosphate + H2O + Oxidized flavodoxin <=> 2-C-Methyl-D-erythritol 2,4-cyclodiphosphate + Reduced flavodoxin (R10859, EC 1.17.7.3). Catalysed by (E)-4-hydroxy-3-methylbut-2-enyl-diphosphate synthase: gcpE.
7. 1-Hydroxy-2-methyl-2-butenyl 4-diphosphate <=> Isopentenyl diphosphate. 1-Hydroxy-2-methyl-2-butenyl 4-diphosphate + 2 Reduced ferredoxin + 2 H+ <=> Isopentenyl diphosphate + 2 Oxidized ferredoxin + H2O (R05884, EC 1.17.7.4). Catalysed by 4-hydroxy-3-methylbut-2-en-1-yl diphosphate reductase: S23_49890, S23_64870.
8. Isopentenyl diphosphate <=> Dimethylallyl diphosphate. Reaction R01123. No gene is listed for this step.

[Pimeloyl-ACP biosynthesis, BioC-BioH pathway, malonyl-ACP => pimeloyl-ACP (module M00572, partly present)]
1. Malonyl-[acyl-carrier protein] <=> Malonyl-[acp] methyl ester. Reaction R09543. No gene is listed for this step.
2. Malonyl-[acp] methyl ester <=> 3-Ketoglutaryl-[acp] methyl ester. Malonyl-[acp] methyl ester + Malonyl-[acyl-carrier protein] <=> 3-Ketoglutaryl-[acp] methyl ester + CO2 + Acyl-carrier protein (R10115, EC 2.3.1.179, 2.3.1.41). Catalysed by 3-oxoacyl-[acyl-carrier-protein] synthase I: fabB; 3-oxoacyl-[acyl-carrier-protein] synthase II: fabF, S23_44410.
3. 3-Ketoglutaryl-[acp] methyl ester <=> 3-Hydroxyglutaryl-[acp] methyl ester. 3-Ketoglutaryl-[acp] methyl ester + NADPH + H+ <=> 3-Hydroxyglutaryl-[acp] methyl ester + NADP+ (R10116, EC 1.1.1.100). Catalysed by 3-oxoacyl-[acyl-carrier protein] reductase: S23_06640, S23_06890, S23_08970, S23_09040, bdhA, S23_10650, S23_26180, fabG, S23_42340, S23_49720, S23_55430, S23_63450, S23_65650.
